Carbon fixation in photosynthetic organisms in Vesicomyosocius okutanii subsp. Calyptogena okutanii (strain HA)
Subsystem of Path2Models BMID000000141810, a genome-scale metabolic model of Vesicomyosocius okutanii subsp. Calyptogena okutanii (strain HA). It holds 20 reactions and 24 genes.
The model assigns no subsystems; reactions are grouped by the KEGG pathway of their KEGG reaction, so a group may be only a fragment of its pathway. Arrows are two-way because the pipeline did not curate directions.

1. D-fructose-1,6-bisphosphate D-glyceraldehyde-3-phosphate-lyase (glycerone-phosphate-forming), EC 4.1.2.13
   D-fructofuranose 1,6-bisphosphate(4-) ⇌ D-glyceraldehyde 3-phosphate + glycerone phosphate  (intracellular)
   Genes: COSY_0074 or MetaCyc_GHZZ_75_MONOMER
   KEGG R01068, R01070

2. D-glyceraldehyde-3-phosphate:NAD+ oxidoreductase (phosphorylating), EC 1.2.1.12, 1.2.1.13, 1.2.1.59
   H(+) + NADH(2-) + 3-phosphonato-D-glyceroyl phosphate(4-) ⇌ D-glyceraldehyde 3-phosphate + NAD(+) + phosphate  (intracellular)
   Genes: COSY_0071 or MetaCyc_GHZZ_72_MONOMER
   KEGG R01061

3. D-glyceraldehyde-3-phosphate aldose-ketose-isomerase, EC 5.3.1.1
   glycerone phosphate ⇌ D-glyceraldehyde 3-phosphate  (intracellular)
   Genes: COSY_0977 or MetaCyc_GHZZ_977_MONOMER
   KEGG R01015

4. Sedoheptulose-7-phosphate:D-glyceraldehyde-3-phosphate glycolaldehyde transferase, EC 2.2.1.1
   sedoheptulose 7-phosphate(2-) + D-glyceraldehyde 3-phosphate ⇌ D-xylulose 5-phosphate(2-) + D-ribose 5-phosphate  (intracellular)
   Genes: COSY_0070 or MetaCyc_GHZZ_71_MONOMER
   KEGG R01641

5. D-ribose-5-phosphate aldose-ketose-isomerase, EC 5.3.1.20, 5.3.1.6
   D-ribulose 5-phosphate(2-) ⇌ D-ribose 5-phosphate  (intracellular)
   Genes: COSY_0220 or MetaCyc_GHZZ_220_MONOMER
   KEGG R01056

6. D-Ribulose-5-phosphate 3-epimerase, EC 5.1.3.1
   D-xylulose 5-phosphate(2-) ⇌ D-ribulose 5-phosphate(2-)  (intracellular)
   Genes: COSY_0970 or MetaCyc_GHZZ_970_MONOMER
   KEGG R01529

7. ATP:D-ribulose-5-phosphate 1-phosphotransferase, EC 2.7.1.19
   H(+) + D-ribulose 1,5-bisphosphate(4-) + ADP ⇌ D-ribulose 5-phosphate(2-) + ATP  (intracellular)
   Genes: COSY_0004 or MetaCyc_GHZZ_4_MONOMER
   KEGG R01523

8. D-Fructose 6-phosphate:D-glyceraldehyde-3-phosphate glycolaldehyde transferase, EC 2.2.1.1
   D-xylulose 5-phosphate(2-) + D-erythrose 4-phosphate(2-) ⇌ D-glyceraldehyde 3-phosphate + beta-D-fructofuranose 6-phosphate(2-)  (intracellular)
   Genes: COSY_0070 or MetaCyc_GHZZ_71_MONOMER
   KEGG R01067, R01830

9. D-glyceraldehyde-3-phosphate:NADP+ oxidoreductase (phosphorylating), EC 1.2.1.13, 1.2.1.59
   H(+) + 3-phosphonato-D-glyceroyl phosphate(4-) + NADPH ⇌ NADP(+) + D-glyceraldehyde 3-phosphate + phosphate  (intracellular)
   Genes: COSY_0071 or MetaCyc_GHZZ_72_MONOMER
   KEGG R01063

10. (S)-Malate:NADP+ oxidoreductase(oxaloacetate-decarboxylating), EC 1.1.1.38, 1.1.1.39, 1.1.1.40, 4.1.1.3
   CO(2) + pyruvate + NADPH ⇌ NADP(+) + (S)-malate  (intracellular)
   Genes: COSY_0748 or MetaCyc_GHZZ_747_MONOMER
   KEGG R00216

11. (S)-malate:NAD+ oxidoreductase (decarboxylating), EC 1.1.1.38, 1.1.1.39, 1.1.1.40, 4.1.1.3
   NAD(+) + (S)-malate ⇌ NADH(2-) + CO(2) + pyruvate  (intracellular)
   Genes: COSY_0748 or MetaCyc_GHZZ_747_MONOMER
   KEGG R00214

12. 3-phospho-D-glycerate carboxy-lyase (dimerizing; D-ribulose-1,5-bisphosphate-forming), EC 4.1.1.39
   2 H(+) + 2 3-phospho-D-glycerate ⇌ D-ribulose 1,5-bisphosphate(4-) + CO(2) + H2O  (intracellular)
   Genes: COSY_0653 or MetaCyc_GHZZ_652_MONOMER
   KEGG R00024

13. ATP:oxaloacetate carboxy-lyase (transphosphorylating;phosphoenolpyruvate-forming), EC 4.1.1.49
   CO(2) + ADP + phosphoenolpyruvate ⇌ ATP + oxaloacetate  (intracellular)
   KEGG R00341

14. L-Aspartate:2-oxoglutarate aminotransferase, EC 2.6.1.1
   oxaloacetate + L-glutamate ⇌ 2-oxoglutarate + L-aspartate(1-)  (intracellular)
   Genes: COSY_0396 or MetaCyc_GHZZ_395_MONOMER
   KEGG R00355

15. L-Alanine:2-oxoglutarate aminotransferase, EC 2.6.1.2
   pyruvate + L-glutamate ⇌ 2-oxoglutarate + L-alanine zwitterion  (intracellular)
   Genes: COSY_0293 or COSY_0396
   KEGG R00258

16. (S)-malate:NAD+ oxidoreductase, EC 1.1.1.299, 1.1.1.37, 1.1.1.38
   H(+) + NADH(2-) + oxaloacetate ⇌ NAD(+) + (S)-malate  (intracellular)
   KEGG R00342

17. D-Fructose-1,6-bisphosphate 1-phosphohydrolase, EC 3.1.3.11
   H2O + D-fructofuranose 1,6-bisphosphate(4-) ⇌ beta-D-fructofuranose 6-phosphate(2-) + phosphate  (intracellular)
   Genes: COSY_0098
   KEGG R00762, R04780

18. Sedoheptulose 1,7-bisphosphate D-glyceraldehyde-3-phosphate-lyase, EC 4.1.2.-, 4.1.2.13
   D-erythrose 4-phosphate(2-) + glycerone phosphate ⇌ sedoheptulose 1,7-bisphosphate(4-)  (intracellular)
   Genes: COSY_0074 or MetaCyc_GHZZ_75_MONOMER
   KEGG R01829

19. Sedoheptulose 1,7-bisphosphate 1-phosphohydrolase, EC 3.1.3.11, 3.1.3.37
   sedoheptulose 7-phosphate(2-) + phosphate ⇌ sedoheptulose 1,7-bisphosphate(4-) + H2O  (intracellular)
   KEGG R01845

20. ATP:3-phospho-D-glycerate 1-phosphotransferase, EC 2.7.2.3
   3-phosphonato-D-glyceroyl phosphate(4-) + ADP ⇌ 3-phospho-D-glycerate + ATP  (intracellular)
   Genes: COSY_0072 or MetaCyc_GHZZ_73_MONOMER
   KEGG R01512